Organism: Escherichia coli DORA_B_14
Category: Metabolite Pathway / Metabolic

Summary:
Phospholipids are membrane components in E. coli. The major phospholipids of E. coli are phosphatidylethanolamine, phosphatidylglycerol, and cardiolipin. All phospholipids contain sn-glycerol-3-phosphate esterified with fatty acids at the sn-1 and sn-2 positions. The reaction starts from a glycerone phosphate (dihydroxyacetone phosphate) produced in glycolysis. The glycerone phosphate is transformed into an sn-glycerol 3-phosphate (glycerol 3 phosphate) by NADPH-driven glycerol-3-phosphate dehydrogenase. sn-Glycerol 3-phosphate is transformed to a 1-acyl-sn-glycerol 3-phosphate (lysophosphatidic acid). This can be achieved by an sn-glycerol-3-phosphate acyltransferase that interacts either with a long-chain acyl-CoA or with an acyl-[acp]. The 1-acyl-sn-glycerol 3-phosphate is transformed into a 1,2-diacyl-sn-glycerol 3-phosphate (phosphatidic acid) through a 1-acylglycerol-3-phosphate O-acyltransferase. This compound is then converted into a CPD-diacylglycerol through a CTP phosphatidate cytididyltransferase. CPD-diacylglycerol can be transformed either into an L-1-phosphatidylserine or an L-1-phosphatidylglycerol-phosphate through a phosphatidylserine synthase or a phosphatidylglycerophosphate synthase, respectively. The L-1-phosphatidylserine transforms into L-1-phosphatidylethanolamine through a phosphatidylserine decarboxylase. On the other hand, L-1-phosphatidylglycerol-phosphate gets transformed into an L-1-phosphatidyl-glycerol through a phosphatidylglycerophosphatase. These 2 products combine to produce a cardiolipin and an ethanolamine. The L-1 phosphatidyl-glycerol can also interact with cardiolipin synthase resulting in a glycerol and a cardiolipin.

References:
PMID 8041620, PMID 9278503, PMID 16738553, PMID 10074094, PMID 6251087, PMID 6997313, PMID 1557036, PMID 2995358, PMID 2002065, PMID 9205837, PMID 3042771, PMID 7610040, PMID 3003065, PMID 8195097, PMID 9097040, PMID 2846511, PMID 8940025

Pathway: Cardiolipin Biosynthesis CL(17:0/14:0/17:0/14:0) (SMP0671586)